Lactobacillus casei 32G (Tjmoutinho/Lactobacillus): Transport
Organism: Lacticaseibacillus casei 32G
111 reactions and 130 genes.
The model file names no subsystems; reactions are grouped by the subsystem or pathway that their identifiers have in BiGG, VMH, KEGG or MetaCyc, so a group may be only a fragment of its pathway.

reaction | equation | compartment | EC | gene rule | PMID
rxn10118_c: hydrogenase (ubiquinone-8: 2 protons) | 2 H+ [cytosol] + H2 [cytosol] + Ubiquinone-8 [cytosol] → 2 H+ [extracellular] + Ubiquinol-8 [cytosol] | several | 1.18.99.1 | 1051652_._3_._peg_._2412 or 1051652_._3_._peg_._29 or 1051652_._3_._peg_._30 | -
rxn05614_c: L-methionine R-oxide transport via ABC system | H2O [cytosol] + ATP [cytosol] + L-methionine R-oxide [extracellular] → ADP [cytosol] + Phosphate [cytosol] + H+ [cytosol] + L-methionine R-oxide [cytosol] | several | - | (1051652_._3_._peg_._1357 or 1051652_._3_._peg_._1358 or 1051652_._3_._peg_._1359 or 1051652_._3_._peg_._1362 or 1051652_._3_._peg_._553) and 1051652_._3_._peg_._1364 | -
rxn10344_c: Lead (Pb+2) ABC transporter | H2O [cytosol] + ATP [cytosol] + Pb [cytosol] → ADP [cytosol] + Phosphate [cytosol] + H+ [cytosol] + Pb [extracellular] | several | - | 1051652_._3_._peg_._100 or 1051652_._3_._peg_._132 or 1051652_._3_._peg_._2345 | -
rxn05582_c: glycine transport in/out via proton symport | Glycine [extracellular] + H+ [extracellular] ⇌ Glycine [cytosol] + H+ [cytosol] | several | 2.A.3.1.- | 1051652_._3_._peg_._1127 or 1051652_._3_._peg_._1128 or 1051652_._3_._peg_._1129 | -
rxn05542_c: oligopeptide-transporting ATPase | H2O [cytosol] + ATP [cytosol] + L-alanylglycine [extracellular] → ADP [cytosol] + Phosphate [cytosol] + H+ [cytosol] + L-alanylglycine [cytosol] | several | 3.6.3.23, 3.A.1.5.- | (1051652_._3_._peg_._1861 or 1051652_._3_._peg_._2205 or 1051652_._3_._peg_._314) or (1051652_._3_._peg_._1859 or 1051652_._3_._peg_._2207 or 1051652_._3_._peg_._311) or (1051652_._3_._peg_._1862 or 1051652_._3_._peg_._2206 or 1051652_._3_._peg_._313) or (1051652_._3_._peg_._1393 or 1051652_._3_._peg_._1858 or 1051652_._3_._peg_._196 or 1051652_._3_._peg_._2209 or 1051652_._3_._peg_._3104 or 1051652_._3_._peg_._419) | -
rxn05545_c: Dipeptide transport via ABC system (ala-thr) | H2O [cytosol] + ATP [cytosol] + ala-L-Thr-L [extracellular] → ADP [cytosol] + Phosphate [cytosol] + H+ [cytosol] + ala-L-Thr-L [cytosol] | several | 3.A.1.5.- | (1051652_._3_._peg_._1861 or 1051652_._3_._peg_._2205 or 1051652_._3_._peg_._314) or (1051652_._3_._peg_._1859 or 1051652_._3_._peg_._2207 or 1051652_._3_._peg_._311) or (1051652_._3_._peg_._1862 or 1051652_._3_._peg_._2206 or 1051652_._3_._peg_._313) or (1051652_._3_._peg_._1393 or 1051652_._3_._peg_._1858 or 1051652_._3_._peg_._196 or 1051652_._3_._peg_._2209 or 1051652_._3_._peg_._3104 or 1051652_._3_._peg_._419) | -
rxn05541_c: Dipeptide transport via ABC system (ala-glu) | H2O [cytosol] + ATP [cytosol] + ala-L-glu-L [extracellular] → ADP [cytosol] + Phosphate [cytosol] + H+ [cytosol] + ala-L-glu-L [cytosol] | several | 3.A.1.5.- | (1051652_._3_._peg_._1861 or 1051652_._3_._peg_._2205 or 1051652_._3_._peg_._314) or (1051652_._3_._peg_._1859 or 1051652_._3_._peg_._2207 or 1051652_._3_._peg_._311) or (1051652_._3_._peg_._1862 or 1051652_._3_._peg_._2206 or 1051652_._3_._peg_._313) or (1051652_._3_._peg_._1393 or 1051652_._3_._peg_._1858 or 1051652_._3_._peg_._196 or 1051652_._3_._peg_._2209 or 1051652_._3_._peg_._3104 or 1051652_._3_._peg_._419) | -
rxn05647_c: salicin transport via PEP:Pyr PTS | Phosphoenolpyruvate [cytosol] + Salicin [extracellular] ⇌ Pyruvate [cytosol] + Salicin-6P [cytosol] | several | - | (1051652_._3_._peg_._2327 or 1051652_._3_._peg_._2328) and 1051652_._3_._peg_._2399 and 1051652_._3_._peg_._2399 and 1051652_._3_._peg_._2399 | -
rxn05569_c: D-glucosamine transport via PEP:Pyr PTS | Phosphoenolpyruvate [cytosol] + GLUM [extracellular] ⇌ Pyruvate [cytosol] + D-Glucosamine phosphate [cytosol] | several | - | 1051652_._3_._peg_._2327 or 1051652_._3_._peg_._2328 | -
rxn05560_c: D-fructose transport via PEP:Pyr PTS | Phosphoenolpyruvate [cytosol] + D-Fructose [extracellular] ⇌ Pyruvate [cytosol] + D-fructose-1-phosphate [cytosol] | several | - | (1051652_._3_._peg_._2327 or 1051652_._3_._peg_._2328) and 1051652_._3_._peg_._1549 and 1051652_._3_._peg_._1549 and 1051652_._3_._peg_._1549 | -
rxn05617_c: mannitol transport via PEP:Pyr PTS | Phosphoenolpyruvate [cytosol] + D-Mannitol [extracellular] ⇌ Pyruvate [cytosol] + D-mannitol-1-phosphate [cytosol] | several | - | (1051652_._3_._peg_._2327 or 1051652_._3_._peg_._2328) and (1051652_._3_._peg_._3204 or 1051652_._3_._peg_._519) and (1051652_._3_._peg_._3204 or 1051652_._3_._peg_._519) | -
rxn05607_c: maltose transport via PEP:Pyr PTS | Phosphoenolpyruvate [cytosol] + Maltose [extracellular] ⇌ Pyruvate [cytosol] + maltose-6-phosphate [cytosol] | several | - | (1051652_._3_._peg_._2327 or 1051652_._3_._peg_._2328) and 1051652_._3_._peg_._2886 and 1051652_._3_._peg_._2886 | -
rxn05655_c: sucrose transport via PEP:Pyr PTS | Phosphoenolpyruvate [cytosol] + Sucrose [extracellular] ⇌ Pyruvate [cytosol] + 6-Phosphosucrose [cytosol] | several | - | (1051652_._3_._peg_._2327 or 1051652_._3_._peg_._2328) and 1051652_._3_._peg_._2249 and 1051652_._3_._peg_._2249 | -
rxn05567_c: Galactitol transport via PEP:Pyr PTS | Phosphoenolpyruvate [cytosol] + Dulcose [extracellular] ⇌ Pyruvate [cytosol] + Galactitol 1-phosphate [cytosol] | several | - | (1051652_._3_._peg_._2327 or 1051652_._3_._peg_._2328) and (1051652_._3_._peg_._2847 or 1051652_._3_._peg_._2900) and (1051652_._3_._peg_._2848 or 1051652_._3_._peg_._2902 or 1051652_._3_._peg_._2980) and (1051652_._3_._peg_._2864 or 1051652_._3_._peg_._2901) | -
rxn05485_c: N-Acetyl-D-glucosamine transport via PEP:Pyr PTS | Phosphoenolpyruvate [cytosol] + N-Acetyl-D-glucosamine [extracellular] ⇌ Pyruvate [cytosol] + N-Acetyl-D-glucosamine 6-phosphate [cytosol] | several | - | 1051652_._3_._peg_._2327 or 1051652_._3_._peg_._2328 | -
rxn05501_c: arbutin transport via PEP:Pyr PTS | Phosphoenolpyruvate [cytosol] + Ursin [extracellular] ⇌ Pyruvate [cytosol] + Arbutin-6P [cytosol] | several | - | (1051652_._3_._peg_._2327 or 1051652_._3_._peg_._2328) and 1051652_._3_._peg_._2399 and 1051652_._3_._peg_._2399 and 1051652_._3_._peg_._2399 | -
rxn10865_c: Lactose transport via PEP:Pyr PTS | Phosphoenolpyruvate [cytosol] + LACT [extracellular] ⇌ Pyruvate [cytosol] + Lactose-6-phosphate [cytosol] | several | - | 1051652_._3_._peg_._730 or 1051652_._3_._peg_._732 or 1051652_._3_._peg_._730 | -
rxn10184_c: D-sorbitol transport via PEP:Pyr PTS | Phosphoenolpyruvate [cytosol] + Sorbitol [extracellular] ⇌ Pyruvate [cytosol] + Sorbitol 6-phosphate [cytosol] | several | - | (1051652_._3_._peg_._2327 or 1051652_._3_._peg_._2328) and 1051652_._3_._peg_._2929 and 1051652_._3_._peg_._2931 | -
rxn05610_c: D-mannose transport via PEP:Pyr PTS | Phosphoenolpyruvate [cytosol] + D-Mannose [extracellular] ⇌ Pyruvate [cytosol] + D-mannose-6-phosphate [cytosol] | several | - | (1051652_._3_._peg_._2950 or 1051652_._3_._peg_._3054 or 1051652_._3_._peg_._3091 or 1051652_._3_._peg_._472) or ((1051652_._3_._peg_._2327 or 1051652_._3_._peg_._2328) and (1051652_._3_._peg_._2951 or 1051652_._3_._peg_._3053 or 1051652_._3_._peg_._3090) and (1051652_._3_._peg_._3052 or 1051652_._3_._peg_._3089 or 1051652_._3_._peg_._475) and (1051652_._3_._peg_._3052 or 1051652_._3_._peg_._3089 or 1051652_._3_._peg_._547)) | -
rxn05226_c: D-glucose transport via PEP:Pyr PTS | D-Glucose [extracellular] + Phosphoenolpyruvate [cytosol] ⇌ Pyruvate [cytosol] + D-glucose-6-phosphate [cytosol] | several | - | (1051652_._3_._peg_._2327 or 1051652_._3_._peg_._2328) or (1051652_._3_._peg_._2886 and 1051652_._3_._peg_._2886) | -
rxn02005_c: trehalose transport via PEP:Pyr PTS | Phosphoenolpyruvate [cytosol] + TRHL [extracellular] ⇌ Pyruvate [cytosol] + Trehalose 6-phosphate [cytosol] | several | - | (1051652_._3_._peg_._2327 or 1051652_._3_._peg_._2328) and 1051652_._3_._peg_._682 and 1051652_._3_._peg_._682 | -
rxn05518_c: cellobiose transport via PEP:Pyr PTS | Phosphoenolpyruvate [cytosol] + CELB [extracellular] ⇌ Pyruvate [cytosol] + cellobiose 6-phoshate [cytosol] | several | - | ((1051652_._3_._peg_._2218 or 1051652_._3_._peg_._2303 or 1051652_._3_._peg_._2853 or 1051652_._3_._peg_._3129 or 1051652_._3_._peg_._587) and (1051652_._3_._peg_._2222 or 1051652_._3_._peg_._2305 or 1051652_._3_._peg_._2306 or 1051652_._3_._peg_._2859 or 1051652_._3_._peg_._2860 or 1051652_._3_._peg_._3126 or 1051652_._3_._peg_._588)) or (1051652_._3_._peg_._2302 or 1051652_._3_._peg_._2456 or 1051652_._3_._peg_._2854 or 1051652_._3_._peg_._3128 or 1051652_._3_._peg_._590) | -
rxn05516_c: Cadmium-translocating P-type ATPase | H2O [cytosol] + ATP [cytosol] + Cd2+ [cytosol] → ADP [cytosol] + Phosphate [cytosol] + H+ [cytosol] + Cd2+ [extracellular] | several | 3.6.3.3, 3.6.3.46, 3.A.3.-.- | 1051652_._3_._peg_._100 or 1051652_._3_._peg_._132 or 1051652_._3_._peg_._2345 | -
rxn05158_c: ATP phosphohydrolase (glycerol-3-phosphate-importing) | H2O [cytosol] + ATP [cytosol] + Glycerol-3-phosphate [extracellular] → ADP [cytosol] + Phosphate [cytosol] + H+ [cytosol] + Glycerol-3-phosphate [cytosol] | several | 3.6.3.20, 7.6.2.j | 1051652_._3_._peg_._3000 or 1051652_._3_._peg_._2998 or 1051652_._3_._peg_._2999 | -
rxn05319_c: H2Ot5 | H2O [cytosol] → H2O [extracellular] | several | - | - | -
rxn05539_c: oligopeptide-transporting ATPase | H2O [cytosol] + ATP [cytosol] + Cys-Gly [extracellular] → ADP [cytosol] + Phosphate [cytosol] + H+ [cytosol] + Cys-Gly [cytosol] | several | 3.6.3.23, 3.A.1.5.- | (1051652_._3_._peg_._1861 or 1051652_._3_._peg_._2205 or 1051652_._3_._peg_._314) or (1051652_._3_._peg_._1859 or 1051652_._3_._peg_._2207 or 1051652_._3_._peg_._311) or (1051652_._3_._peg_._1862 or 1051652_._3_._peg_._2206 or 1051652_._3_._peg_._313) or (1051652_._3_._peg_._1393 or 1051652_._3_._peg_._1858 or 1051652_._3_._peg_._196 or 1051652_._3_._peg_._2209 or 1051652_._3_._peg_._3104 or 1051652_._3_._peg_._419) | -
rxn05571_c: D-gluconate transport via proton symport, reversible | H+ [extracellular] + GLCN [extracellular] ⇌ H+ [cytosol] + GLCN [cytosol] | several | - | 1051652_._3_._peg_._263 | -
rxn05466_c: Ammonia transport via diffusion | NH3 [extracellular] ⇌ NH3 [cytosol] | several | - | 1051652_._3_._peg_._709 | -
rxn05585_c: hexanesulfonate transport via ABC system | H2O [cytosol] + ATP [cytosol] + hexanesulfonate [extracellular] → ADP [cytosol] + Phosphate [cytosol] + H+ [cytosol] + hexanesulfonate [cytosol] | several | - | 1051652_._3_._peg_._2653 | -
rxn05555_c: iron (II) transport via ABC system | H2O [cytosol] + ATP [cytosol] + Fe2+ [extracellular] → ADP [cytosol] + Phosphate [cytosol] + H+ [cytosol] + Fe2+ [cytosol] | several | - | 1051652_._3_._peg_._2030 or 1051652_._3_._peg_._2031 | -
rxn05535_c: oligopeptide-transporting ATPase | H2O [cytosol] + ATP [cytosol] + Gly-Met [extracellular] → ADP [cytosol] + Phosphate [cytosol] + H+ [cytosol] + Gly-Met [cytosol] | several | 3.6.3.23, 3.A.1.5.- | (1051652_._3_._peg_._1861 or 1051652_._3_._peg_._2205 or 1051652_._3_._peg_._314) or (1051652_._3_._peg_._1859 or 1051652_._3_._peg_._2207 or 1051652_._3_._peg_._311) or (1051652_._3_._peg_._1862 or 1051652_._3_._peg_._2206 or 1051652_._3_._peg_._313) or (1051652_._3_._peg_._1393 or 1051652_._3_._peg_._1858 or 1051652_._3_._peg_._196 or 1051652_._3_._peg_._2209 or 1051652_._3_._peg_._3104 or 1051652_._3_._peg_._419) | -
rxn05145_c: phosphate-transporting ATPase | H2O [cytosol] + ATP [cytosol] + Phosphate [extracellular] ⇌ ADP [cytosol] + 2 Phosphate [cytosol] + H+ [cytosol] | several | 3.6.3.27, 3.A.1.7.-, 7.3.2.1 | (1051652_._3_._peg_._1016 or 1051652_._3_._peg_._1486) and (1051652_._3_._peg_._1019 or 1051652_._3_._peg_._1020) and 1051652_._3_._peg_._1017 and 1051652_._3_._peg_._1018 | -
rxn05219_c: nonpolar-amino-acid-transporting ATPase | H2O [cytosol] + ATP [cytosol] + L-Methionine [extracellular] → ADP [cytosol] + Phosphate [cytosol] + L-Methionine [cytosol] + H+ [cytosol] | several | 3.6.3.22 | (1051652_._3_._peg_._1357 or 1051652_._3_._peg_._1358 or 1051652_._3_._peg_._1359 or 1051652_._3_._peg_._1362 or 1051652_._3_._peg_._553) and 1051652_._3_._peg_._1364 | -
rxn10113_c: cytochrome oxidase bo3 (ubiquinol-8: 2.5 protons) | 0.5 O2 [cytosol] + 2.5 H+ [cytosol] + Ubiquinol-8 [cytosol] → H2O [cytosol] + 2.5 H+ [extracellular] + Ubiquinone-8 [cytosol] | several | - | (1051652_._3_._peg_._2411 or 1051652_._3_._peg_._29 or 1051652_._3_._peg_._30) and (1051652_._3_._peg_._2412 or 1051652_._3_._peg_._29 or 1051652_._3_._peg_._30) | -
rxn05184_c: Choline ABC transport | H2O [cytosol] + ATP [cytosol] + Choline sulfate [extracellular] → ADP [cytosol] + Phosphate [cytosol] + H+ [cytosol] + Choline sulfate [cytosol] | several | - | 1051652_._3_._peg_._98 | -
rxn05150_c: zinc transport via ABC system | H2O [cytosol] + ATP [cytosol] + Zn2+ [extracellular] → ADP [cytosol] + Phosphate [cytosol] + Zn2+ [cytosol] + H+ [cytosol] | several | 3.A.1.15.-, 7.2.2.s | 1051652_._3_._peg_._274 | -
rxn05159_c: choline transport via ABC system | H2O [cytosol] + ATP [cytosol] + Choline [extracellular] → ADP [cytosol] + Phosphate [cytosol] + H+ [cytosol] + Choline [cytosol] | several | - | 1051652_._3_._peg_._98 | -
rxn05533_c: oligopeptide-transporting ATPase | H2O [cytosol] + ATP [cytosol] + ala-L-asp-L [extracellular] → ADP [cytosol] + Phosphate [cytosol] + H+ [cytosol] + ala-L-asp-L [cytosol] | several | 3.6.3.23, 3.A.1.5.- | (1051652_._3_._peg_._1861 or 1051652_._3_._peg_._2205 or 1051652_._3_._peg_._314) or (1051652_._3_._peg_._1859 or 1051652_._3_._peg_._2207 or 1051652_._3_._peg_._311) or (1051652_._3_._peg_._1862 or 1051652_._3_._peg_._2206 or 1051652_._3_._peg_._313) or (1051652_._3_._peg_._1393 or 1051652_._3_._peg_._1858 or 1051652_._3_._peg_._196 or 1051652_._3_._peg_._2209 or 1051652_._3_._peg_._3104 or 1051652_._3_._peg_._419) | -
rxn05612_c: melibiose transport in via symport | H+ [extracellular] + Melibiose [extracellular] ⇌ H+ [cytosol] + Melibiose [cytosol] | several | - | 1051652_._3_._peg_._2025 | -
rxn05552_c: ethanesulfonate transport via ABC system | H2O [cytosol] + ATP [cytosol] + ethanesulfonate [extracellular] → ADP [cytosol] + Phosphate [cytosol] + H+ [cytosol] + ethanesulfonate [cytosol] | several | - | 1051652_._3_._peg_._2653 | -
rxn05172_c: ATP phosphohydrolase (taurine-importing) | H2O [cytosol] + ATP [cytosol] + Taurine [extracellular] → ADP [cytosol] + Phosphate [cytosol] + H+ [cytosol] + Taurine [cytosol] | several | 3.6.3.36, 3.A.1.17.- | 1051652_._3_._peg_._2653 | -
rxn05681_c: 2-dehydro-3-deoxy-D-gluconate transport via proton symport, reversible | H+ [extracellular] + 2-keto-3-deoxygluconate [extracellular] ⇌ H+ [cytosol] + 2-keto-3-deoxygluconate [cytosol] | several | - | 1051652_._3_._peg_._2908 | -
rxn12850_c: Gly-Phe ABC transporters | H2O [cytosol] + ATP [cytosol] + Gly-Phe [extracellular] → ADP [cytosol] + Phosphate [cytosol] + H+ [cytosol] + Gly-Phe [cytosol] | several | 3.A.1.5.- | (1051652_._3_._peg_._1861 or 1051652_._3_._peg_._2205 or 1051652_._3_._peg_._314) or (1051652_._3_._peg_._1859 or 1051652_._3_._peg_._2207 or 1051652_._3_._peg_._311) or (1051652_._3_._peg_._1862 or 1051652_._3_._peg_._2206 or 1051652_._3_._peg_._313) or (1051652_._3_._peg_._1393 or 1051652_._3_._peg_._1858 or 1051652_._3_._peg_._196 or 1051652_._3_._peg_._2209 or 1051652_._3_._peg_._3104 or 1051652_._3_._peg_._419) | -
rxn05649_c: D-serine transport via proton symport | H+ [extracellular] + D-Serine [extracellular] ⇌ H+ [cytosol] + D-Serine [cytosol] | several | 2.A.3.1.- | 1051652_._3_._peg_._1127 or 1051652_._3_._peg_._1128 or 1051652_._3_._peg_._1129 | -
rxn05307_c: SERt2 | L-Serine [extracellular] + H+ [extracellular] ⇌ L-Serine [cytosol] + H+ [cytosol] | several | 2.A.42.-.- | 1051652_._3_._peg_._1127 or 1051652_._3_._peg_._1128 or 1051652_._3_._peg_._1129 | -
rxn05183_c: D-methionine transport via ABC system | H2O [cytosol] + ATP [cytosol] + D-Methionine [extracellular] → ADP [cytosol] + Phosphate [cytosol] + H+ [cytosol] + D-Methionine [cytosol] | several | 7.4.2.j | (1051652_._3_._peg_._1357 or 1051652_._3_._peg_._1358 or 1051652_._3_._peg_._1359 or 1051652_._3_._peg_._1362 or 1051652_._3_._peg_._553) and 1051652_._3_._peg_._1364 | -
rxn05193_c: Butyro-betaine ABC transport | H2O [cytosol] + ATP [cytosol] + Butyro-betaine [extracellular] → ADP [cytosol] + Phosphate [cytosol] + H+ [cytosol] + Butyro-betaine [cytosol] | several | - | (1051652_._3_._peg_._2355 or 1051652_._3_._peg_._2813) and (1051652_._3_._peg_._2356 or 1051652_._3_._peg_._2813) and (1051652_._3_._peg_._2357 or 1051652_._3_._peg_._2812) | -
rxn12848_c: Gly-Cys ABC transporters | H2O [cytosol] + ATP [cytosol] + Gly-Cys [extracellular] → ADP [cytosol] + Phosphate [cytosol] + H+ [cytosol] + Gly-Cys [cytosol] | several | 3.A.1.5.- | (1051652_._3_._peg_._1861 or 1051652_._3_._peg_._2205 or 1051652_._3_._peg_._314) or (1051652_._3_._peg_._1859 or 1051652_._3_._peg_._2207 or 1051652_._3_._peg_._311) or (1051652_._3_._peg_._1862 or 1051652_._3_._peg_._2206 or 1051652_._3_._peg_._313) or (1051652_._3_._peg_._1393 or 1051652_._3_._peg_._1858 or 1051652_._3_._peg_._196 or 1051652_._3_._peg_._2209 or 1051652_._3_._peg_._3104 or 1051652_._3_._peg_._419) | -
rxn05202_c: Xanthine ion-coupled transport | H+ [extracellular] + XAN [extracellular] ⇌ H+ [cytosol] + XAN [cytosol] | several | 2.A.40.-.- | 1051652_._3_._peg_._1233 | -
rxn05547_c: oligopeptide-transporting ATPase | H2O [cytosol] + ATP [cytosol] + Gly-Gln [extracellular] → ADP [cytosol] + Phosphate [cytosol] + H+ [cytosol] + Gly-Gln [cytosol] | several | 3.6.3.23, 3.A.1.5.- | (1051652_._3_._peg_._1861 or 1051652_._3_._peg_._2205 or 1051652_._3_._peg_._314) or (1051652_._3_._peg_._1859 or 1051652_._3_._peg_._2207 or 1051652_._3_._peg_._311) or (1051652_._3_._peg_._1862 or 1051652_._3_._peg_._2206 or 1051652_._3_._peg_._313) or (1051652_._3_._peg_._1393 or 1051652_._3_._peg_._1858 or 1051652_._3_._peg_._196 or 1051652_._3_._peg_._2209 or 1051652_._3_._peg_._3104 or 1051652_._3_._peg_._419) | -
rxn05645_c: riboflavin transport in via proton symport | H+ [extracellular] + Riboflavin [extracellular] ⇌ H+ [cytosol] + Riboflavin [cytosol] | several | - | 1051652_._3_._peg_._1577 | -
rxn05608_c: ATP phosphohydrolase (disaccharide-importing) | H2O [cytosol] + ATP [cytosol] + Amylotriose [extracellular] → ADP [cytosol] + Phosphate [cytosol] + H+ [cytosol] + Amylotriose [cytosol] | several | 3.6.3.18 | 1051652_._3_._peg_._1081 | -
rxn05494_c: D-alanine transport via proton symport | H+ [extracellular] + D-Alanine [extracellular] ⇌ H+ [cytosol] + D-Alanine [cytosol] | several | 2.A.3.1.- | (1051652_._3_._peg_._1127 or 1051652_._3_._peg_._1128 or 1051652_._3_._peg_._1129) or (1051652_._3_._peg_._1127 or 1051652_._3_._peg_._1128 or 1051652_._3_._peg_._1129) | -
rxn05549_c: monosaccharide-transporting ATPase | H2O [cytosol] + ATP [cytosol] + Thyminose [extracellular] → ADP [cytosol] + Phosphate [cytosol] + H+ [cytosol] + Thyminose [cytosol] | several | 3.6.3.17 | 1051652_._3_._peg_._435 and 1051652_._3_._peg_._436 and 1051652_._3_._peg_._437 | -
rxn05170_c: Maltose-ABC transport | H2O [cytosol] + ATP [cytosol] + Maltose [extracellular] → ADP [cytosol] + Phosphate [cytosol] + H+ [cytosol] + Maltose [cytosol] | several | 3.6.3.18, 3.6.3.19, 3.A.1.1.- | 1051652_._3_._peg_._1081 | -
rxn05594_c: Isethionate transport via ABC system | H2O [cytosol] + ATP [cytosol] + Isethionate [extracellular] → ADP [cytosol] + Phosphate [cytosol] + H+ [cytosol] + Isethionate [cytosol] | several | - | 1051652_._3_._peg_._2653 | -
rxn05512_c: butanesulfonate transport via ABC system | H2O [cytosol] + ATP [cytosol] + butanesulfonate [extracellular] → ADP [cytosol] + Phosphate [cytosol] + H+ [cytosol] + butanesulfonate [cytosol] | several | - | 1051652_._3_._peg_._2653 | -
rxn09674_c: L-lysine reversible transport via proton symport | L-Lysine [extracellular] + H+ [extracellular] ⇌ L-Lysine [cytosol] + H+ [cytosol] | several | - | 1051652_._3_._peg_._366 or 1051652_._3_._peg_._498 or 1051652_._3_._peg_._499 | -
rxn05181_c: Glycine betaine transport via ABC system | H2O [cytosol] + ATP [cytosol] + BET [extracellular] → ADP [cytosol] + Phosphate [cytosol] + H+ [cytosol] + BET [cytosol] | several | 3.A.1.12.- | ((1051652_._3_._peg_._2355 or 1051652_._3_._peg_._2813) and (1051652_._3_._peg_._2356 or 1051652_._3_._peg_._2813) and (1051652_._3_._peg_._2357 or 1051652_._3_._peg_._2812)) or (1051652_._3_._peg_._2357 or 1051652_._3_._peg_._2812) | -
rxn12851_c: Gly-Try ABC transporters | H2O [cytosol] + ATP [cytosol] + Gly-Tyr [extracellular] → ADP [cytosol] + Phosphate [cytosol] + H+ [cytosol] + Gly-Tyr [cytosol] | several | 3.A.1.5.- | (1051652_._3_._peg_._1861 or 1051652_._3_._peg_._2205 or 1051652_._3_._peg_._314) or (1051652_._3_._peg_._1859 or 1051652_._3_._peg_._2207 or 1051652_._3_._peg_._311) or (1051652_._3_._peg_._1862 or 1051652_._3_._peg_._2206 or 1051652_._3_._peg_._313) or (1051652_._3_._peg_._1393 or 1051652_._3_._peg_._1858 or 1051652_._3_._peg_._196 or 1051652_._3_._peg_._2209 or 1051652_._3_._peg_._3104 or 1051652_._3_._peg_._419) | -
rxn05195_c: ATP phosphohydrolase (ferric-ion-transporting) | H2O [cytosol] + ATP [cytosol] + fe3 [extracellular] → ADP [cytosol] + Phosphate [cytosol] + H+ [cytosol] + fe3 [cytosol] | several | 3.6.3.30, 7.2.2.e | - | -
rxn05209_c: Proton sodium antiport | H+ [cytosol] + Na+ [extracellular] ⇌ H+ [extracellular] + Na+ [cytosol] | several | - | 1051652_._3_._peg_._855 or 1051652_._3_._peg_._699 or 1051652_._3_._peg_._699 | -
rxn05618_c: manganese transport in via proton symport | Mn2+ [extracellular] + H+ [extracellular] → Mn2+ [cytosol] + H+ [cytosol] | several | 2.A.55.-.- | 1051652_._3_._peg_._2121 or 1051652_._3_._peg_._2614 or 1051652_._3_._peg_._62 | -
rxn10474_c: cobalt transport in/out via permease (no H+) | Co2+ [cytosol] ⇌ Co2+ [extracellular] | several | - | 1051652_._3_._peg_._60 or 1051652_._3_._peg_._839 or 1051652_._3_._peg_._988 | -
rxn05504_c: arsenobetaine transport in via ABC system | H2O [cytosol] + ATP [cytosol] + ARSENOBETAINE [extracellular] → ADP [cytosol] + Phosphate [cytosol] + H+ [cytosol] + ARSENOBETAINE [cytosol] | several | - | (1051652_._3_._peg_._2355 or 1051652_._3_._peg_._2813) and (1051652_._3_._peg_._2356 or 1051652_._3_._peg_._2813) and (1051652_._3_._peg_._2357 or 1051652_._3_._peg_._2812) | -
rxn05613_c: L-methionine S-oxide transport via ABC system | H2O [cytosol] + ATP [cytosol] + L-Methionine S-oxide [extracellular] → ADP [cytosol] + Phosphate [cytosol] + H+ [cytosol] + L-Methionine S-oxide [cytosol] | several | - | (1051652_._3_._peg_._1357 or 1051652_._3_._peg_._1358 or 1051652_._3_._peg_._1359 or 1051652_._3_._peg_._1362 or 1051652_._3_._peg_._553) and 1051652_._3_._peg_._1364 | -
rxn10343_c: Mercury (Hg+2) ABC transporter | H2O [cytosol] + ATP [cytosol] + Hg2+ [cytosol] → ADP [cytosol] + Phosphate [cytosol] + H+ [cytosol] + Hg2+ [extracellular] | several | - | 1051652_._3_._peg_._100 or 1051652_._3_._peg_._132 or 1051652_._3_._peg_._2345 | -
rxn05544_c: oligopeptide-transporting ATPase | H2O [cytosol] + ATP [cytosol] + Ala-Leu [extracellular] → ADP [cytosol] + Phosphate [cytosol] + H+ [cytosol] + Ala-Leu [cytosol] | several | 3.6.3.23, 3.A.1.5.- | (1051652_._3_._peg_._1861 or 1051652_._3_._peg_._2205 or 1051652_._3_._peg_._314) or (1051652_._3_._peg_._1859 or 1051652_._3_._peg_._2207 or 1051652_._3_._peg_._311) or (1051652_._3_._peg_._1862 or 1051652_._3_._peg_._2206 or 1051652_._3_._peg_._313) or (1051652_._3_._peg_._1393 or 1051652_._3_._peg_._1858 or 1051652_._3_._peg_._196 or 1051652_._3_._peg_._2209 or 1051652_._3_._peg_._3104 or 1051652_._3_._peg_._419) | -
rxn05599_c: cysteate transport via ABC system | H2O [cytosol] + ATP [cytosol] + L-Cysteate [extracellular] → ADP [cytosol] + Phosphate [cytosol] + H+ [cytosol] + L-Cysteate [cytosol] | several | - | 1051652_._3_._peg_._2653 | -
rxn05537_c: oligopeptide-transporting ATPase | H2O [cytosol] + ATP [cytosol] + gly-asp-L [extracellular] → ADP [cytosol] + Phosphate [cytosol] + H+ [cytosol] + gly-asp-L [cytosol] | several | 3.6.3.23 | (1051652_._3_._peg_._1861 or 1051652_._3_._peg_._2205 or 1051652_._3_._peg_._314) or (1051652_._3_._peg_._1859 or 1051652_._3_._peg_._2207 or 1051652_._3_._peg_._311) or (1051652_._3_._peg_._1862 or 1051652_._3_._peg_._2206 or 1051652_._3_._peg_._313) or (1051652_._3_._peg_._1393 or 1051652_._3_._peg_._1858 or 1051652_._3_._peg_._196 or 1051652_._3_._peg_._2209 or 1051652_._3_._peg_._3104 or 1051652_._3_._peg_._419) | -
rxn05620_c: MOPS transport via ABC system | H2O [cytosol] + ATP [cytosol] + MOPS [extracellular] → ADP [cytosol] + Phosphate [cytosol] + H+ [cytosol] + MOPS [cytosol] | several | - | 1051652_._3_._peg_._2653 | -
rxn10806_c: cytochrome oxidase bd (menaquinol-8: 2 protons) | 0.5 O2 [cytosol] + 2 H+ [cytosol] + Menaquinol 8 [cytosol] → H2O [cytosol] + 2 H+ [extracellular] + Menaquinone 8 [cytosol] | several | - | (1051652_._3_._peg_._2412 or 1051652_._3_._peg_._29 or 1051652_._3_._peg_._30) or (1051652_._3_._peg_._2411 or 1051652_._3_._peg_._29 or 1051652_._3_._peg_._30) | -
rxn05192_c: Crotono-betaine ABC transport | H2O [cytosol] + ATP [cytosol] + crotonobetaine [extracellular] → ADP [cytosol] + Phosphate [cytosol] + H+ [cytosol] + crotonobetaine [cytosol] | several | - | (1051652_._3_._peg_._2355 or 1051652_._3_._peg_._2813) and (1051652_._3_._peg_._2356 or 1051652_._3_._peg_._2813) and (1051652_._3_._peg_._2357 or 1051652_._3_._peg_._2812) | -
rxn05656_c: sulfoacetate transport via ABC system | H2O [cytosol] + ATP [cytosol] + Sulfoacetate [extracellular] → ADP [cytosol] + Phosphate [cytosol] + H+ [cytosol] + Sulfoacetate [cytosol] | several | - | 1051652_._3_._peg_._2653 | -
rxn05538_c: Dipeptide transport via ABC system (gly-pro-L) | H2O [cytosol] + ATP [cytosol] + gly-pro-L [extracellular] → ADP [cytosol] + Phosphate [cytosol] + H+ [cytosol] + gly-pro-L [cytosol] | several | 3.A.1.5.- | (1051652_._3_._peg_._1861 or 1051652_._3_._peg_._2205 or 1051652_._3_._peg_._314) or (1051652_._3_._peg_._1859 or 1051652_._3_._peg_._2207 or 1051652_._3_._peg_._311) or (1051652_._3_._peg_._1862 or 1051652_._3_._peg_._2206 or 1051652_._3_._peg_._313) or (1051652_._3_._peg_._1393 or 1051652_._3_._peg_._1858 or 1051652_._3_._peg_._196 or 1051652_._3_._peg_._2209 or 1051652_._3_._peg_._3104 or 1051652_._3_._peg_._419) | -
rxn10174_c: maltohexaose transport via ABC system | H2O [cytosol] + ATP [cytosol] + Maltohexaose [extracellular] → ADP [cytosol] + Phosphate [cytosol] + H+ [cytosol] + Maltohexaose [cytosol] | several | - | 1051652_._3_._peg_._1081 | -
rxn12849_c: Gly-Leu ABC transporters | H2O [cytosol] + ATP [cytosol] + Gly-Leu [extracellular] → ADP [cytosol] + Phosphate [cytosol] + H+ [cytosol] + Gly-Leu [cytosol] | several | 3.A.1.5.- | (1051652_._3_._peg_._1861 or 1051652_._3_._peg_._2205 or 1051652_._3_._peg_._314) or (1051652_._3_._peg_._1859 or 1051652_._3_._peg_._2207 or 1051652_._3_._peg_._311) or (1051652_._3_._peg_._1862 or 1051652_._3_._peg_._2206 or 1051652_._3_._peg_._313) or (1051652_._3_._peg_._1393 or 1051652_._3_._peg_._1858 or 1051652_._3_._peg_._196 or 1051652_._3_._peg_._2209 or 1051652_._3_._peg_._3104 or 1051652_._3_._peg_._419) | -
rxn05149_c: ABC-type manganese permease complex | H2O [cytosol] + ATP [cytosol] + Mn2+ [extracellular] → ADP [cytosol] + Phosphate [cytosol] + Mn2+ [cytosol] + H+ [cytosol] | several | 3.6.3.35, 3.A.1.15.-, 7.2.2.c | 1051652_._3_._peg_._2622 and 1051652_._3_._peg_._2623 and 1051652_._3_._peg_._2624 | -
rxn05468_c: O2 transport via diffusion | O2 [extracellular] ⇌ O2 [cytosol] | several | - | - | -
rxn05534_c: Dipeptide transport via ABC system (gly-glu) | H2O [cytosol] + ATP [cytosol] + gly-glu-L [extracellular] → ADP [cytosol] + Phosphate [cytosol] + H+ [cytosol] + gly-glu-L [cytosol] | several | - | (1051652_._3_._peg_._1861 or 1051652_._3_._peg_._2205 or 1051652_._3_._peg_._314) or (1051652_._3_._peg_._1859 or 1051652_._3_._peg_._2207 or 1051652_._3_._peg_._311) or (1051652_._3_._peg_._1862 or 1051652_._3_._peg_._2206 or 1051652_._3_._peg_._313) or (1051652_._3_._peg_._1393 or 1051652_._3_._peg_._1858 or 1051652_._3_._peg_._196 or 1051652_._3_._peg_._2209 or 1051652_._3_._peg_._3104 or 1051652_._3_._peg_._419) | -
rxn05621_c: methanesulfonate transport via ABC system | H2O [cytosol] + ATP [cytosol] + methanesulfonate [extracellular] → ADP [cytosol] + Phosphate [cytosol] + H+ [cytosol] + methanesulfonate [cytosol] | several | - | 1051652_._3_._peg_._2653 | -
rxn05540_c: oligopeptide-transporting ATPase | H2O [cytosol] + ATP [cytosol] + Ala-Gln [extracellular] → ADP [cytosol] + Phosphate [cytosol] + H+ [cytosol] + Ala-Gln [cytosol] | several | 3.6.3.23, 3.A.1.5.- | (1051652_._3_._peg_._1861 or 1051652_._3_._peg_._2205 or 1051652_._3_._peg_._314) or (1051652_._3_._peg_._1859 or 1051652_._3_._peg_._2207 or 1051652_._3_._peg_._311) or (1051652_._3_._peg_._1862 or 1051652_._3_._peg_._2206 or 1051652_._3_._peg_._313) or (1051652_._3_._peg_._1393 or 1051652_._3_._peg_._1858 or 1051652_._3_._peg_._196 or 1051652_._3_._peg_._2209 or 1051652_._3_._peg_._3104 or 1051652_._3_._peg_._419) | -
rxn05197_c: Uracil permease | H+ [extracellular] + Uracil [extracellular] ⇌ H+ [cytosol] + Uracil [cytosol] | several | 2.A.40.-.- | 1051652_._3_._peg_._1670 | -
rxn05155_c: ATP phosphohydrolase (polar-amino-acid-importing) | H2O [cytosol] + ATP [cytosol] + L-Glutamine [extracellular] → ADP [cytosol] + Phosphate [cytosol] + L-Glutamine [cytosol] + H+ [cytosol] | several | 3.6.3.21, 7.4.2.1 | 1051652_._3_._peg_._2146 or 1051652_._3_._peg_._3154 | -
rxn05536_c: Dipeptide transport via ABC system (met-ala) | H2O [cytosol] + ATP [cytosol] + met-L-ala-L [extracellular] → ADP [cytosol] + Phosphate [cytosol] + H+ [cytosol] + met-L-ala-L [cytosol] | several | 3.A.1.5.- | (1051652_._3_._peg_._1861 or 1051652_._3_._peg_._2205 or 1051652_._3_._peg_._314) or (1051652_._3_._peg_._1859 or 1051652_._3_._peg_._2207 or 1051652_._3_._peg_._311) or (1051652_._3_._peg_._1862 or 1051652_._3_._peg_._2206 or 1051652_._3_._peg_._313) or (1051652_._3_._peg_._1393 or 1051652_._3_._peg_._1858 or 1051652_._3_._peg_._196 or 1051652_._3_._peg_._2209 or 1051652_._3_._peg_._3104 or 1051652_._3_._peg_._419) | -
rxn05546_c: Dipeptide transport via ABC system (gly-asn) | H2O [cytosol] + ATP [cytosol] + gly-asn-L [extracellular] → ADP [cytosol] + Phosphate [cytosol] + H+ [cytosol] + gly-asn-L [cytosol] | several | 3.A.1.5.- | (1051652_._3_._peg_._1861 or 1051652_._3_._peg_._2205 or 1051652_._3_._peg_._314) or (1051652_._3_._peg_._1859 or 1051652_._3_._peg_._2207 or 1051652_._3_._peg_._311) or (1051652_._3_._peg_._1862 or 1051652_._3_._peg_._2206 or 1051652_._3_._peg_._313) or (1051652_._3_._peg_._1393 or 1051652_._3_._peg_._1858 or 1051652_._3_._peg_._196 or 1051652_._3_._peg_._2209 or 1051652_._3_._peg_._3104 or 1051652_._3_._peg_._419) | -
rxn05206_c: Potassium uptake | K+ [extracellular] ⇌ K+ [cytosol] | several | 1.A.1.-.- | 1051652_._3_._peg_._906 | -
rxn05543_c: oligopeptide-transporting ATPase | H2O [cytosol] + ATP [cytosol] + Ala-His [extracellular] → ADP [cytosol] + Phosphate [cytosol] + H+ [cytosol] + Ala-His [cytosol] | several | 3.6.3.23, 3.A.1.5.- | (1051652_._3_._peg_._1861 or 1051652_._3_._peg_._2205 or 1051652_._3_._peg_._314) or (1051652_._3_._peg_._1859 or 1051652_._3_._peg_._2207 or 1051652_._3_._peg_._311) or (1051652_._3_._peg_._1862 or 1051652_._3_._peg_._2206 or 1051652_._3_._peg_._313) or (1051652_._3_._peg_._1393 or 1051652_._3_._peg_._1858 or 1051652_._3_._peg_._196 or 1051652_._3_._peg_._2209 or 1051652_._3_._peg_._3104 or 1051652_._3_._peg_._419) | -
rxn05177_c: thiamine transport via ABC system | H2O [cytosol] + ATP [cytosol] + Thiamin [extracellular] → ADP [cytosol] + Phosphate [cytosol] + H+ [cytosol] + Thiamin [cytosol] | several | 7.6.2.p | 1051652_._3_._peg_._422 and 1051652_._3_._peg_._423 | -
rxn05593_c: Myo-inositol transporter 1 | H+ [extracellular] + L-Inositol [extracellular] ⇌ H+ [cytosol] + L-Inositol [cytosol] | several | - | 1051652_._3_._peg_._2329 or 1051652_._3_._peg_._248 | -
rxn05467_c: CO2 transporter via diffusion | CO2 [extracellular] ⇌ CO2 [cytosol] | several | - | - | -
rxn10473_c: chlorideion transport out via diffusion | Cl- [extracellular] → Cl- [cytosol] | several | - | - | -
rxn10832_c: CoA transporter | CoA [extracellular] → CoA [cytosol] | several | - | - | -
rxn05244_c: Branched chain amino acid:H+ symporter (Isoleucine) | H+ [extracellular] + L-Isoleucine [extracellular] → H+ [cytosol] + L-Isoleucine [cytosol] | several | - | - | -
rxn05148_c: Heme transport via ABC system | H2O [cytosol] + ATP [cytosol] + Heme [extracellular] → ADP [cytosol] + Phosphate [cytosol] + Heme [cytosol] + H+ [cytosol] | several | - | - | -
rxn12664_c: Menaquinone transport | Menaquinone 7 [extracellular] → Menaquinone 7 [cytosol] | several | - | - | -
rxn05514_c: calcium transport in/out via proton antiporter | Ca2+ [extracellular] + H+ [cytosol] → Ca2+ [cytosol] + H+ [extracellular] | several | 2.A.19.-.- | - | -
rxn05255_c: folate transport via proton simport | H+ [extracellular] + Folate [extracellular] → H+ [cytosol] + Folate [cytosol] | several | - | - | -
rxn10161_c: Octadecanoate transport via proton symport | H+ [extracellular] + ocdca [extracellular] → H+ [cytosol] + ocdca [cytosol] | several | - | - | -
rxn05651_c: sulfate transport in via proton symport | Sulfate [extracellular] + H+ [extracellular] → Sulfate [cytosol] + H+ [cytosol] | several | 2.A.53.-.- | - | -
rxn10181_c: NMN permease | Nicotinamide ribonucleotide [extracellular] → Nicotinamide ribonucleotide [cytosol] | several | - | - | -
rxn05663_c: L-tryptophan transport in via proton symport | L-Tryptophan [extracellular] + H+ [extracellular] → L-Tryptophan [cytosol] + H+ [cytosol] | several | 2.A.3.1.- | - | -
rxn05303_c: ARGt2 | L-Arginine [extracellular] + H+ [extracellular] → L-Arginine [cytosol] + H+ [cytosol] | several | - | - | -
rxn05669_c: L-valine transport in via proton symport | H+ [extracellular] + L-Valine [extracellular] → H+ [cytosol] + L-Valine [cytosol] | several | - | - | -
rxn05175_c: spermidine transport via ABC system | H2O [cytosol] + ATP [cytosol] + Spermidine [extracellular] → ADP [cytosol] + Phosphate [cytosol] + H+ [cytosol] + Spermidine [cytosol] | several | 3.6.3.31 | - | -
rxn10481_c: Copper transport via ABC system | H2O [cytosol] + ATP [cytosol] + Cu2+ [extracellular] → ADP [cytosol] + Phosphate [cytosol] + Cu2+ [cytosol] + H+ [cytosol] | several | - | 1051652_._3_._peg_._100 or 1051652_._3_._peg_._132 or 1051652_._3_._peg_._2345 | -
rxn05528_c: Copper-transporting ATPase | H2O [cytosol] + ATP [cytosol] + Cu2+ [cytosol] → ADP [cytosol] + Phosphate [cytosol] + Cu2+ [extracellular] + H+ [cytosol] | several | 3.6.3.-, 3.6.3.4, 3.A.3.-.- | 1051652_._3_._peg_._100 or 1051652_._3_._peg_._132 or 1051652_._3_._peg_._2345 | -
rxn10571_c: Mg2+-importing ATPase | H2O [cytosol] + ATP [cytosol] + Mg [extracellular] → ADP [cytosol] + Phosphate [cytosol] + H+ [cytosol] + Mg [cytosol] | several | 3.6.3.2, 7.2.2.m | - | -
rxn05616_c: magnesium transport in/out via permease (no H+) | Mg [cytosol] ⇌ Mg [extracellular] | several | 1.A.35.-.- | 1051652_._3_._peg_._60 or 1051652_._3_._peg_._839 or 1051652_._3_._peg_._988 | -
rxn05160_c: monosaccharide-transporting ATPase | H2O [cytosol] + ATP [cytosol] + D-Ribose [extracellular] → ADP [cytosol] + Phosphate [cytosol] + H+ [cytosol] + D-Ribose [cytosol] | several | 3.6.3.17 | 1051652_._3_._peg_._435 and 1051652_._3_._peg_._436 and 1051652_._3_._peg_._437 | -
rxn05644_c: D-ribose transport out via ABC system | H2O [cytosol] + ATP [cytosol] + D-Ribose [cytosol] → ADP [cytosol] + Phosphate [cytosol] + H+ [cytosol] + D-Ribose [extracellular] | several | 3.A.1.2.- | 1051652_._3_._peg_._435 and 1051652_._3_._peg_._436 and 1051652_._3_._peg_._437 | -

Genes: 1051652_._3_._peg_._2412, 1051652_._3_._peg_._29, 1051652_._3_._peg_._30, 1051652_._3_._peg_._1357, 1051652_._3_._peg_._1358, 1051652_._3_._peg_._1359, 1051652_._3_._peg_._1362, 1051652_._3_._peg_._553, 1051652_._3_._peg_._1364, 1051652_._3_._peg_._100, 1051652_._3_._peg_._132, 1051652_._3_._peg_._2345, 1051652_._3_._peg_._1127, 1051652_._3_._peg_._1128, 1051652_._3_._peg_._1129, 1051652_._3_._peg_._1861, 1051652_._3_._peg_._2205, 1051652_._3_._peg_._314, 1051652_._3_._peg_._1859, 1051652_._3_._peg_._2207, 1051652_._3_._peg_._311, 1051652_._3_._peg_._1862, 1051652_._3_._peg_._2206, 1051652_._3_._peg_._313, 1051652_._3_._peg_._1393, 1051652_._3_._peg_._1858, 1051652_._3_._peg_._196, 1051652_._3_._peg_._2209, 1051652_._3_._peg_._3104, 1051652_._3_._peg_._419, 1051652_._3_._peg_._2327, 1051652_._3_._peg_._2328, 1051652_._3_._peg_._2399, 1051652_._3_._peg_._1549, 1051652_._3_._peg_._3000, 1051652_._3_._peg_._2998, 1051652_._3_._peg_._2999, 1051652_._3_._peg_._3204, 1051652_._3_._peg_._519, 1051652_._3_._peg_._263, 1051652_._3_._peg_._709, 1051652_._3_._peg_._2653, 1051652_._3_._peg_._2030, 1051652_._3_._peg_._2031, 1051652_._3_._peg_._2886, 1051652_._3_._peg_._1016, 1051652_._3_._peg_._1486, 1051652_._3_._peg_._1019, 1051652_._3_._peg_._1020, 1051652_._3_._peg_._1017, 1051652_._3_._peg_._1018, 1051652_._3_._peg_._2411, 1051652_._3_._peg_._98, 1051652_._3_._peg_._274, 1051652_._3_._peg_._2249, 1051652_._3_._peg_._2025, 1051652_._3_._peg_._2847, 1051652_._3_._peg_._2900, 1051652_._3_._peg_._2848, 1051652_._3_._peg_._2902, 1051652_._3_._peg_._2980, 1051652_._3_._peg_._2864, 1051652_._3_._peg_._2901, 1051652_._3_._peg_._2908, 1051652_._3_._peg_._2355, 1051652_._3_._peg_._2813, 1051652_._3_._peg_._2356, 1051652_._3_._peg_._2357, 1051652_._3_._peg_._2812, 1051652_._3_._peg_._730, 1051652_._3_._peg_._732, 1051652_._3_._peg_._1233, 1051652_._3_._peg_._1577, 1051652_._3_._peg_._1081, 1051652_._3_._peg_._2929, 1051652_._3_._peg_._2931, 1051652_._3_._peg_._2950, 1051652_._3_._peg_._3054, 1051652_._3_._peg_._3091, 1051652_._3_._peg_._472, 1051652_._3_._peg_._2951, 1051652_._3_._peg_._3053, 1051652_._3_._peg_._3090, 1051652_._3_._peg_._3052, 1051652_._3_._peg_._3089, 1051652_._3_._peg_._475, 1051652_._3_._peg_._547, 1051652_._3_._peg_._435, 1051652_._3_._peg_._436, 1051652_._3_._peg_._437, 1051652_._3_._peg_._366, 1051652_._3_._peg_._498, 1051652_._3_._peg_._499, 1051652_._3_._peg_._855, 1051652_._3_._peg_._699, 1051652_._3_._peg_._2121, 1051652_._3_._peg_._2614, 1051652_._3_._peg_._62, 1051652_._3_._peg_._60, 1051652_._3_._peg_._839, 1051652_._3_._peg_._988, 1051652_._3_._peg_._682, 1051652_._3_._peg_._2622, 1051652_._3_._peg_._2623, 1051652_._3_._peg_._2624, 1051652_._3_._peg_._1670, 1051652_._3_._peg_._2146, 1051652_._3_._peg_._3154, 1051652_._3_._peg_._906, 1051652_._3_._peg_._422, 1051652_._3_._peg_._423, 1051652_._3_._peg_._2218, 1051652_._3_._peg_._2303, 1051652_._3_._peg_._2853, 1051652_._3_._peg_._3129, 1051652_._3_._peg_._587, 1051652_._3_._peg_._2222, 1051652_._3_._peg_._2305, 1051652_._3_._peg_._2306, 1051652_._3_._peg_._2859, 1051652_._3_._peg_._2860, 1051652_._3_._peg_._3126, 1051652_._3_._peg_._588, 1051652_._3_._peg_._2302, 1051652_._3_._peg_._2456, 1051652_._3_._peg_._2854, 1051652_._3_._peg_._3128, 1051652_._3_._peg_._590, 1051652_._3_._peg_._2329, 1051652_._3_._peg_._248